reduced_model_S5 (LewisLabUCSD/iCHO3K): PROTEIN MODIFICATION
Organism: an organism or community that the file does not name
3 reactions and 199 genes.

reaction | equation | compartment | EC | gene rule | PMID
HMR_7624: [Protein ADP-Ribosylarginine] Hydrolase | h2o + protein-omega-n-(adenosine-5'-diphosphate-d-ribosyl)-l-arginine -> protein-l-arginine + adpribose c15h21n5o14p2 | cytosol | - | Adprh | -
HMR_7617: Receptor Protein-Tyrosine Kinase | atp c10h12n5o13p3 + protein-tyrosine -> adp c10h12n5o10p2 + protein tyrosine phosphate | cytosol | - | Fgr or Matk or Dyrk4 or Btk or Fyn or Clk1 or Insrr or Musk or Map2k3 or Flt4 or Epha3 or Ros1 or Styk1 or Tnk2 or Ltk or Erbb3 or Map2k4 or Tie1 or Fgfr2 or Fgfr3 or Tesk2 or Epha8 or LOC100774072 or Map2k7 or Fgfr1 or Tyro3 or Jak2 or Abl1 or Ptk6 or Hck or Bmx or Flt1 or Csk or Dyrk1b or Tyk2 or Jak3 or Met or Ephb6 or Tesk1 or LOC100771767 or Frk or LOC100774485 or Ttk or Clk4 or Itk or Pdgfrb or LOC100767740 or Epha4 or Tek or Ptk2b or Flt3 or Map2k2 or Dyrk2 or Kdr or Ephb2 or Pdgfra or Epha7 or Tec or Blk or Map2k5 or Igf1r or Ntrk3 or Erbb2 or Lmtk3 or Epha2 or Abl2 or Dyrk3 or Epha5 or Egfr or Epha1 or Fer or Mertk or Ephb1 or Kit or Dyrk1a or Fgfr4 or Jak1 or Ddr2 or Mst1r or Lmtk2 or Syk or Ret or Axl or Spryd3 or Pbk or Ror2 or Ptk2 or Alk or Insr or Peak1 or Tnk1 or Clk2 or Erbb4 or Clk3 or Prag1 or Fes or Csf1r or Ephb3 or Lck or Epha10 or Ror1 or Ephb4 or Src or Ntrk1 or Ddr1 or Lyn | -
HMR_7618: Protein-Tyrosine-Phosphate Phosphohydrolase | h2o + protein tyrosine phosphate -> phosphate + protein-tyrosine | cytosol | - | Mtmr3 or Ptprz1 or Ptpro or Cdkn3 or Ptprn2 or Dusp9 or Mtmr4 or Ptpn5 or Eya4 or Ptp4a2 or LOC100755361 or Dusp15 or Ssh2 or Dusp4 or Ptpre or Ptpn4 or LOC100757114 or Dusp18 or Dusp19 or Dusp2 or LOC100758361 or Ptpn20 or Dusp5 or Ptpn12 or Ptpn6 or Dusp22 or Cdc14b or Ubash3a or Ptprd or LOC100760949 or Ptpn1 or Dusp3 or Ptprg or Ptpn14 or Dusp26 or Ptprm or Ptprc or Ssh3 or LOC100762307 or Ptpn7 or Ptpn22 or Ptp4a1 or LOC100763249 or Dusp29 or Ptpmt1 or Pten or LOC100764354 or Dusp6 or Ptpn23 or Ptprr or Ptprh or Ptprb or Ptpn3 or Ptprj or Dusp7 or Cdc25b or Ptpn9 or LOC100766206 or Ptprf or Epm2a or Ptpru or Cdc25a or Dusp14 or Styxl2 or Dusp8 or LOC100768982 or Eya2 or Dusp1 or Ptpra or Pgp or Ptprs or Dusp11 or Ptpn11 or Dusp23 or Eya3 or Ptprt or Cdc14a or Eya1 or Ptp4a3 or Ssh1 or Ptpn18 or Cdc25c or Acp1 or Dusp10 or Ptprq or Dusp16 or Dusp12 or LOC103158664 or Ptpn2 or Ptpn21 or LOC113830718 or Dusp28 | -